AGORA2 Escherichia coli BCE006 MS 23, a genome-scale metabolic model of Escherichia coli BCE006 MS 23: subsystems with one or two reactions

Toluene degradation
- (Hydroxymethylphenyl)succinyl-CoA + NAD+ <-> Benzoylsuccinyl-CoA + H+ + NADH in the cytosol. (3S)-3-Hydroxyacyl-CoA:NAD+ oxidoreductase, encoded by ECBCE006MS23_RS21580 or ECBCE006MS23_RS13080.
- 4-Methylmuconolactone <-> 3-Methylmuconolactone in the cytosol. 4-Carboxymethyl-4-methylbut-2-en-1,4-olide methylmutase, encoded by WP_001351650.1.

Carbon fixation pathways in prokaryotes
- 3-hydroxypropanoyl-CoA(4-) <-> H2O + acryloyl-CoA(4-) in the cytosol. 3-Hydroxypropionyl-CoA hydro-lyase, encoded by (ECBCE006MS23_RS21580 or ECBCE006MS23_RS13080) or (WP_001069467.1 or ECBCE006MS23_RS10535).

Glycine, serine and threonine metabolism
- 2-Aminobut-2-enoate + H2O <-> 2-Oxobutanoate + Ammonium in the cytosol. 2-Aminobut-2-enoate aminohydrolase (spontaneous), encoded by ECBCE006MS23_RS09525.

Atrazine degradation
- Biuret + H2O <-> Allophanate + Ammonium in the cytosol. biuret amidohydrolase, encoded by ECBCE006MS23_RS25985 or WP_000114984.1 or ECBCE006MS23_RS18440 or ECBCE006MS23_RS26020 or WP_003556385.1 or ECBCE006MS23_RS25565.
- Biuret + H2O + H+ <-> CO2 + Ammonium + Urea in the cytosol. Biuret amidohydrolase, encoded by ECBCE006MS23_RS25985 or WP_000114984.1 or ECBCE006MS23_RS18440 or ECBCE006MS23_RS26020 or ECBCE006MS23_RS25565 or WP_003556385.1.

Transport, extracellular
- Benzamide [extracellular space] <-> Benzamide [periplasm]. Benzamide diffusion extracellular to periplasm, no gene assigned.

C5-branched dibasic acid metabolism
- (3S)-Citryl-CoA <-> Acetyl-CoA + H+ + Oxaloacetate in the cytosol. (3S)-citryl-CoA oxaloacetate-lyase (acetyl-CoA-forming), encoded by ECBCE006MS23_RS06075.

Oxidative phosphorylation
- 2 Ferrocytochrome C + Hydrogen peroxide + 2 H+ -> 2 Ferricytochrome c + 2 H2O in the cytosol. Cytochrome c peroxidase (EC 1.11.1.5), encoded by WP_000784827.1.
- H2O + Diphosphate -> H+ + 2 phosphate in the cytosol. Inorganic Diphosphatase (EC 3.6.1.1), encoded by (WP_000055072.1 or ECBCE006MS23_RS23545) or WP_000917138.1.

Steroid metabolism
- 25(S)-trihydroxycoprostanoyl-CoA + NAD+ <-> 3a,7a-Dihydroxy-5b-24-oxocholestanoyl-CoA + H+ + NADH in the cytosol. 3alpha,7alpha,24-trihydroxy-5beta-cholestanoyl-CoA oxidoreductase (NAD), encoded by ECBCE006MS23_RS13080 or ECBCE006MS23_RS21580.
- 11-deoxycorticosterone <-> 20-Hydroxy-3-oxopregn-4-en-21-al in the cytosol. 11-Deoxycorticosterone ketol-isomerase, encoded by WP_001508878.1 or ECBCE006MS23_RS15540.

Biosynthesis of siderophore group nonribosomal peptides
- H2O + Isochorismate -> 2,3-Dihydro-2,3-dihydroxybenzoate + Pyruvate in the cytosol. isochorismatase (EC 3.3.2.1), encoded by ECBCE006MS23_RS03080.
- 2,3-Dihydro-2,3-dihydroxybenzoate + NAD+ <-> 2,3-Dihydroxybenzoate + H+ + NADH in the cytosol. 2,3-dihydro-2,3-dihydroxybenzoate dehydrogenase (EC 1.3.1.28), encoded by ECBCE006MS23_RS03085.

Polyketide sugar unit biosynthesis
- CDP-4-dehydro-3-6-dideoxy-D-glucose + H2O + NAD+ <-> CDP-4-dehydro-6-deoxy-D-glucose + H+ + NADH in the cytosol. CDP-4-dehydro-3,6-dideoxy-D-glucose:NAD+ 3-oxydoreductase, encoded by WP_000643332.1.
- CDP-4-dehydro-3-6-dideoxy-D-glucose + H2O + NADP+ <-> CDP-4-dehydro-6-deoxy-D-glucose + H+ + NADPH in the cytosol. CDP-4-dehydro-3,6-dideoxy-D-glucose:NADP+ 3-oxydoreductase, encoded by WP_000643332.1.

Nicotine degradation
- 2,3-Dimethylmalate <-> Propionate + Pyruvate in the cytosol. 2,3-Dimethylmalate pyruvate-lyase, encoded by WP_000640005.1.

Diterpenoid biosynthesis
- 2-Oxoglutarate + Gibberellin A9 + O2 <-> CO2 + Gibberellin A4 + Succinate in the cytosol. (Gibberellin-9),2-oxoglutarate:oxygen oxidoreductase (3beta-hydroxylating), encoded by WP_000004024.1.
- 2-Oxoglutarate + Gibberellin 20 + O2 -> CO2 + Gibberellin 1 + Succinate in the cytosol. (Gibberellin-20),2-oxoglutarate:oxygen oxidoreductase (3beta-hydroxylating), encoded by WP_000004024.1.

Heparan sulfate degradation
- H2O + Lactulose -> D-Fructose + D-Galactose in the cytosol. B-galactosidase (Lactulose), encoded by 1125637.3.367_12.peg or 1125637.3.368_12.peg.

tRNA Charging
- L-Glutamyl-tRNA(Glu) + H+ + NADPH -> L-Glutamate 1-semialdehyde + NADP+ + tRNA (Glu) in the cytosol. glutamyl-tRNA reductase (EC 1.2.1.70), encoded by ECBCE006MS23_RS06815 or WP_001299679.1.
- ATP + L-glutamate + tRNA (Glu) -> AMP + L-Glutamyl-tRNA(Glu) + Diphosphate in the cytosol. Glutamyl-tRNA synthetase (EC 6.1.1.17), encoded by ECBCE006MS23_RS13310.

Arachidonic acid metabolism
- 5(S)-HPETE(1-) + 2 Reduced glutathione -> 5(S)-HETE + Oxidized glutathione + H2O in the cytosol. Glutathione Peroxidase (EC 1.11.1.9), encoded by WP_001154168.1 or ECBCE006MS23_RS09330.

Bile acid synthesis
- 3a,7a-Dihydroxy-5b-24-oxocholestanoyl-CoA + CoA -> chenodeoxycholoyl coenzyme a + Propanoyl-CoA in the cytosol. Propanoyl Coenzyme A C-Acyltransferase cytosolic, encoded by ECBCE006MS23_RS01875 or WP_001335915.1.
- NAD+ + 5beta-cholestane-3alpha,7alpha,26-triol <-> H+ + NADH + 3alpha,7alpha-dihydroxy-5beta-cholestan-26-al in the cytosol. Alcohol Dehydrogenase Bile Acid Biosynthesis, encoded by ECBCE006MS23_RS23755 or WP_000061766.1 or ECBCE006MS23_RS20130.

Taurine and hypotaurine metabolism
- L-cysteate(1-) + H+ -> CO2 + Taurine in the cytosol. 3-Sulfoalanine Carboxy-Lyase (EC 4.1.1.15, 4.1.1.29), encoded by WP_000978651.1 or WP_001295380.1.
- L-arginine + Taurine <-> Ornithine + Taurocyamine in the cytosol. L-arginine:taurine amidinotransferase, encoded by ECBCE006MS23_RS13620 or ECBCE006MS23_RS22105 or ECBCE006MS23_RS00090 or ECBCE006MS23_RS04565.

Histone phosphorylation
- Protein serine <-> [Protein]-D-serine in the cytosol. [Protein]-L-serine epimerase, encoded by WP_000201820.1 or ECBCE006MS23_RS22210.
- ATP + Protein histidine -> ADP + H+ + Protein N-pros-phosphohistidine in the cytosol. ATP:protein-L-histidine N(pi)-phosphotransferase, encoded by ECBCE006MS23_RS12860 or WP_000095707.1.

Limonene and pinene degradation
- cis-2-Methyl-5-isopropylhexa-2,5-dienal + H2O + NAD+ <-> cis-2-Methyl-5-isopropylhexa-2,5-dienoic acid + 2 H+ + NADH in the cytosol. cis-2-Methyl-5-isopropylhexa-2,5-dienal dehydrogenase, encoded by WP_000799956.1 or ECBCE006MS23_RS19190.
- H2O + NAD+ + trans-2-Methyl-5-isopropylhexa-2,5-dienal <-> 2 H+ + NADH + trans-2-Methyl-5-isopropylhexa-2,5-dienoic acid in the cytosol. trans-2-Methyl-5-isopropylhexa-2,5-dienal dehydrogenase, encoded by WP_000799956.1 or ECBCE006MS23_RS19190.

Naphthalene degradation
- 2-Methylnaphthalene + Fumarate -> Naphthyl-2-methyl-succinic acid in the cytosol. Spore photoproduct lyase (EC 4.1.99.-), encoded by WP_001076997.1.
- Naphthyl-2-methyl-succinic acid + Succinyl-CoA <-> Naphthyl-2-methyl-succinyl-CoA + Succinate in the cytosol. Acetyl-CoA:acetoacetyl-CoA transferase, alpha subunit (EC 2.8.3.8) (EC 2.8.3.-), encoded by (ECBCE006MS23_RS09240 or ECBCE006MS23_RS12455) and (ECBCE006MS23_RS12460 or ECBCE006MS23_RS09240).

D-Arginine and D-ornithine metabolism
- Ornithine <-> D-ornithinium(1+) in the cytosol. Ornithine racemase, encoded by ECBCE006MS23_RS13080 or ECBCE006MS23_RS21580.

Cyanoamino acid metabolism
- (Z)-Phenylacetaldehyde oxime <-> Benzyl cyanide + H2O in the cytosol. (Z)-phenylacetaldehyde-oxime hydro-lyase, encoded by ECBCE006MS23_RS22615 or ECBCE006MS23_RS06710.

CoA catabolism
- H2O + pantetheine -> cysteaminium + (R)-Pantothenate in the cytosol. (R)-Pantetheine Amidohydrolase (EC 3.5.1.92), encoded by WP_000368506.1 or ECBCE006MS23_RS09925.
- N-[(R)-pantothenoyl]-L-cysteinate + ATP <-> N-((R)-4-Phosphopantothenoyl)-L-cysteine + ADP + H+ in the cytosol. ATP:Pantothenate 4-Phosphotransferase (EC 2.7.1.33), encoded by ECBCE006MS23_RS25705.

Lipoate metabolism
- ATP + Lipoate <-> lipoyl-AMP(1-) + Diphosphate in the cytosol. RE1944 (EC 2.3.1.65), encoded by ECBCE006MS23_RS25050 or ECBCE006MS23_RS25055.

Carbon fixation in photosynthetic organisms
- H2O + Sedoheptulose 1,7-bisphosphate -> phosphate + Sedoheptulose 7-phosphate in the cytosol. Sedoheptulose 1,7-bisphosphate 1-phosphohydrolase, encoded by ECBCE006MS23_RS11420.

Isoquinoline alkaloid biosynthesis
- S-Adenosyl-L-methionine + Phospholipid olefinic fatty acid <-> S-Adenosyl-L-homocysteine + H+ + Phospholipid methylene fatty acid in the cytosol. S-Adenosyl-L-methionine:unsaturated-phospholipid methyltransferase, encoded by ECBCE006MS23_RS21525.

Selenoamino acid metabolism
- ATP + H2O + Selenide -> AMP + phosphate + Selenophosphate in the cytosol. Selenophosphate Synthase (EC 2.7.9.3), encoded by ECBCE006MS23_RS10025 or (WP_000371928.1 or WP_001355547.1).